KBase model GCF_000184745.1: Glycerolipid metabolism
Organism: Variovorax paradoxus EPS
3 reactions and 13 genes.
The model file names no subsystems; reactions are grouped by the subsystem or pathway that their identifiers have in BiGG, VMH, KEGG or MetaCyc, so a group may be only a fragment of its pathway.

- ATP + Glycerol <=> ADP + H+ + Glycerol-3-phosphate in the cytosol. ATP:glycerol 3-phosphotransferase (EC 2.7.1.30), encoded by VARPA_RS11145.
- NAD + Glycerol <=> NADH + H+ + D-Glyceraldehyde in the cytosol. Glycerol:NAD+ oxidoreductase (EC 1.1.1.-, 1.1.1.1, 1.1.1.21), encoded by VARPA_RS20445 and VARPA_RS10750 and VARPA_RS28325 and VARPA_RS25435 and VARPA_RS15510.
- H2O + NAD + D-Glyceraldehyde => NADH + 2 H+ + Glycerate in the cytosol. D-Glyceraldehyde:NAD+ oxidoreductase (EC 1.2.1.3), encoded by VARPA_RS17450 and VARPA_RS19005 and VARPA_RS12645 and VARPA_RS17925 and VARPA_RS03070 and VARPA_RS21625 and VARPA_RS05405.